Pathway: Sulfur cycle - Daucus carota (carrot)
KEGG pathway dcr01320
Organism: Daucus carota (carrot) (Eukaryotes > Plants > Eudicots > Parsley family)
The steps and any description are KEGG's general ones. This genome's genes are matched to them by orthology.
Class: Pathway map

## Assimilatory sulfate reduction, plants, sulfate => H2S (module M00987, complete in this genome)
1. Sulfate => Adenylyl sulfate. ATP + Sulfate <=> Diphosphate + Adenylyl sulfate (R00529, EC 2.7.7.4). Catalysed by 3'-phosphoadenosine 5'-phosphosulfate synthase: 108200072, 108202989, 108218522.
2. Adenylyl sulfate => Sulfite. AMP + Sulfite + Glutathione disulfide <=> Adenylyl sulfate + 2 Glutathione (R05717, EC 1.8.4.9). Catalysed by adenylyl-sulfate reductase (glutathione): 108204316, 108210263.
3. Sulfite => Hydrogen sulfide. Hydrogen sulfide + 6 Oxidized ferredoxin + 3 H2O <=> Sulfite + 6 Reduced ferredoxin + 6 H+ (R00859, EC 1.8.7.1). Catalysed by sulfite reductase (ferredoxin): 108196197, 108226932.

## Further reactions
Adenylyl sulfate => 3'-Phosphoadenylyl sulfate. ATP + Adenylyl sulfate <=> ADP + 3'-Phosphoadenylyl sulfate (R00509, EC 2.7.1.25). Catalysed by adenylylsulfate kinase: 108215080, 108216331; 3'-phosphoadenosine 5'-phosphosulfate synthase: 108200072, 108202989, 108218522.
Hydrogen sulfide => L-Cysteine. O-Acetyl-L-serine + Hydrogen sulfide <=> L-Cysteine + Acetate (R00897, EC 2.5.1.47). Catalysed by cysteine synthase: 108193138, 108199294, 108200579, 108203065, 108209277, 108209278, 108223126; L-3-cyanoalanine synthase/ cysteine synthase: 108210215.

## Modules complete in this genome
Cysteine biosynthesis, serine => cysteine (M00021)
Assimilatory sulfate reduction, plants, sulfate => H2S (M00987)
